Pathway: Metabolic pathways - Setaria italica (foxtail millet) (part 8 of 12)
KEGG pathway sita01100
Organism: Setaria italica (foxtail millet) (Eukaryotes > Plants > Monocots > Grass family)
The steps and any description are KEGG's general ones. This genome's genes are matched to them by orthology.

Further reactions
- 2-Oxoglutaramate <=> 2-Oxoglutarate. 2-Oxoglutaramate + H2O <=> 2-Oxoglutarate + Ammonia (R00269, EC 3.5.1.3). Catalysed by omega-amidase: 101755813, 101756761.
- 2-Oxoglutarate <=> L-Glutamate. 2 L-Glutamate + NAD+ <=> L-Glutamine + 2-Oxoglutarate + NADH + H+ (R00093, EC 1.4.1.14). Catalysed by glutamate synthase (NADH): 101785947.
- L-Glutamate <=> (S)-1-Pyrroline-5-carboxylate. (S)-1-Pyrroline-5-carboxylate + NAD+ + 2 H2O <=> L-Glutamate + NADH + H+ (R00707, EC 1.2.1.88). Catalysed by 1-pyrroline-5-carboxylate dehydrogenase: 101770922.
- 2-Oxoglutarate <=> L-Glutamate. L-Glutamate + NAD+ + H2O <=> 2-Oxoglutarate + Ammonia + NADH + H+ (R00243, EC 1.4.1.3). Catalysed by glutamate dehydrogenase (NAD(P)+): 101755619, 101778373.
- Glyoxylate <=> Glycolate. Glycolate + NADP+ <=> Glyoxylate + NADPH + H+ (R00465, EC 1.1.1.79). Catalysed by glyoxylate/hydroxypyruvate reductase: 101765621, 101772891, 101779408, 101780206, 101780600; glyoxylate/succinic semialdehyde reductase: 101752734, 101778018.
- (4R)-4-Hydroxy-2-oxoglutarate <=> L-erythro-4-Hydroxyglutamate. L-erythro-4-Hydroxyglutamate + 2-Oxoglutarate <=> (4R)-4-Hydroxy-2-oxoglutarate + L-Glutamate (R05052, EC 2.6.1.1). Catalysed by aspartate aminotransferase, chloroplastic: 101754781; aspartate aminotransferase, cytoplasmic: 101771115; aspartate aminotransferase, mitochondrial: 101760319, 101784980.
- L-erythro-4-Hydroxyglutamate <=> L-1-Pyrroline-3-hydroxy-5-carboxylate. L-1-Pyrroline-3-hydroxy-5-carboxylate + NAD+ + 2 H2O <=> L-erythro-4-Hydroxyglutamate + NADH + H+ (R04444, EC 1.2.1.88). Catalysed by 1-pyrroline-5-carboxylate dehydrogenase: 101770922.
- L-erythro-4-Hydroxyglutamate <=> L-1-Pyrroline-3-hydroxy-5-carboxylate. L-1-Pyrroline-3-hydroxy-5-carboxylate + NADP+ + 2 H2O <=> L-erythro-4-Hydroxyglutamate + NADPH + H+ (R04445, EC 1.2.1.88). Catalysed by 1-pyrroline-5-carboxylate dehydrogenase: 101770922.
- L-erythro-4-Hydroxyglutamate <=> L-4-Hydroxyglutamate semialdehyde. L-erythro-4-Hydroxyglutamate + NADH + H+ <=> L-4-Hydroxyglutamate semialdehyde + NAD+ + H2O (R05051, EC 1.2.1.88). Catalysed by 1-pyrroline-5-carboxylate dehydrogenase: 101770922.
- L-Serine + Glyoxylate <=> Glycine + Hydroxypyruvate. L-Serine + Pyruvate <=> Hydroxypyruvate + L-Alanine (R00585, EC 2.6.1.51). Catalysed by alanine-glyoxylate transaminase / serine-glyoxylate transaminase / serine-pyruvate transaminase: 101766283.
- Pyridoxine <=> Pyridoxine phosphate. ATP + Pyridoxine <=> ADP + Pyridoxine phosphate (R01909, EC 2.7.1.35). Catalysed by pyridoxine kinase: 101764038.
- Pyridoxine <=> Pyridoxine phosphate. Pyridoxine + Orthophosphate <=> Pyridoxine phosphate + H2O (R01911, EC 3.1.3.74). Catalysed by pyridoxal phosphate phosphatase PHOSPHO2: 101767220, 101785402.
- Glycine <=> L-Threonine. L-Threonine <=> Glycine + Acetaldehyde (R00751, EC 4.1.2.48). Catalysed by threonine aldolase: 101783710, 101785039, 101785445.
- Hydrogen cyanide + L-Cysteine <=> 3-Cyano-L-alanine. L-Cysteine + Hydrogen cyanide <=> Hydrogen sulfide + 3-Cyano-L-alanine (R03524, EC 4.4.1.9). Catalysed by L-3-cyanoalanine synthase/ cysteine synthase: 101779131.
- 3-Cyano-L-alanine <=> L-Aspartate. 3-Cyano-L-alanine + 2 H2O <=> L-Aspartate + Ammonia (R00486, EC 3.5.5.4). Catalysed by beta-cyano-L-alanine hydratase/nitrilase: 101766965, 101767363.
- Acetate <=> Acetyl adenylate. ATP + Acetate <=> Diphosphate + Acetyl adenylate (R00316, EC 6.2.1.1). Catalysed by acetyl-CoA synthetase: 101767488, 101776963; acetate/butyrate---CoA ligase: 101758375, 101758784.
- Acetyl adenylate <=> Acetyl-CoA. Acetyl adenylate + CoA <=> AMP + Acetyl-CoA (R00236, EC 6.2.1.1). Catalysed by acetyl-CoA synthetase: 101767488, 101776963; acetate/butyrate---CoA ligase: 101758375, 101758784.
- Acetaldehyde <=> Acetate. Acetaldehyde + NAD+ + H2O <=> Acetate + NADH + H+ (R00710, EC 1.2.1.3). Catalysed by aldehyde dehydrogenase (NAD+): 101755454, 101761749, 101762488, 101762799, 101777230, 101782764; aldehyde dehydrogenase family 7 member A1: 101759802.
- (R)-Lactate <=> Methylglyoxal. (R)-Lactate <=> Methylglyoxal + H2O (R09796, EC 4.2.1.130). Catalysed by D-lactate dehydratase: 101752662, 101773459.
- Pyruvate <=> (R)-Lactate. (R)-Lactate + 2 Ferricytochrome c <=> Pyruvate + 2 Ferrocytochrome c + 2 H+ (R00197, EC 1.1.2.4). Catalysed by D-lactate dehydrogenase (cytochrome): 101753996.
- Acetyl phosphate <=> Acetate. Acetyl phosphate + H2O <=> Acetate + Orthophosphate (R00317, EC 3.6.1.7). Catalysed by acylphosphatase: 101752986, 101753386.
- Pyruvate <=> Acetyl-CoA. Pyruvate + CoA + NAD+ <=> Acetyl-CoA + CO2 + NADH + H+ (R00209, EC 1.2.1.104). Catalysed by pyruvate dehydrogenase E1 component subunit alpha: 101763108, 101777006, 105913776; pyruvate dehydrogenase E1 component subunit beta: 101771006, 101771458, 101777642, 101783096; dihydrolipoyl dehydrogenase: 101756978, 101760312, 101763461, 101769227; pyruvate dehydrogenase E2 component (dihydrolipoyllysine-residue acetyltransferase): 101763713, 101765337, 101768289, 101769555, 101771199.
- Pyruvate <=> (S)-Lactate. (S)-Lactate + NAD+ <=> Pyruvate + NADH + H+ (R00703, EC 1.1.1.27). Catalysed by L-lactate dehydrogenase: 101768692, 101769096.
- Pyruvate <=> L-Cysteine. L-Cysteine + H2O <=> Hydrogen sulfide + Pyruvate + Ammonia (R00782, EC 4.4.1.13, 4.4.1.28). Catalysed by cysteine-S-conjugate beta-lyase: 101767849; L-cysteine desulfhydrase: 101784048, 101784864.
- L-Cystine <=> Thiocysteine. L-Cystine + H2O <=> Pyruvate + Ammonia + Thiocysteine (R02408, EC 4.4.1.13). Catalysed by cysteine-S-conjugate beta-lyase: 101767849.
- L-Cysteate <=> 3-Sulfopyruvate. L-Cysteate + 2-Oxoglutarate <=> 3-Sulfopyruvate + L-Glutamate (R02433, EC 2.6.1.1). Catalysed by aspartate aminotransferase, chloroplastic: 101754781; aspartate aminotransferase, cytoplasmic: 101771115; aspartate aminotransferase, mitochondrial: 101760319, 101784980.
- Pyruvate <=> Mercaptopyruvate. Mercaptopyruvate + Thioredoxin <=> Hydrogen sulfide + Pyruvate + Thioredoxin disulfide (R03105, EC 2.8.1.2). Catalysed by thiosulfate/3-mercaptopyruvate sulfurtransferase: 101768696, 101777557.
- D-Cysteine <=> Pyruvate. D-Cysteine + H2O <=> Hydrogen sulfide + Ammonia + Pyruvate (R01874, EC 4.4.1.15). Catalysed by D-cysteine desulfhydrase: 101763021, 101785809.
- 3-Sulfinylpyruvate <=> 3-Sulfino-L-alanine. 3-Sulfino-L-alanine + 2-Oxoglutarate <=> 3-Sulfinylpyruvate + L-Glutamate (R02619, EC 2.6.1.1). Catalysed by aspartate aminotransferase, chloroplastic: 101754781; aspartate aminotransferase, cytoplasmic: 101771115; aspartate aminotransferase, mitochondrial: 101760319, 101784980.
- L-Cysteine + [Enzyme]-cysteine <=> [Enzyme]-S-sulfanylcysteine. [Enzyme]-cysteine + L-Cysteine <=> [Enzyme]-S-sulfanylcysteine + L-Alanine (R07460, EC 2.8.1.7). Catalysed by cysteine desulfurase: 101757646, 101779070.
- 3-Sulfino-L-alanine <=> Hypotaurine. 3-Sulfino-L-alanine <=> Hypotaurine + CO2 (R02466, EC 4.1.1.15). Catalysed by glutamate decarboxylase: 101755874, 101761228, 101772493, 101773899, 101777099.
- Taurine <=> L-Cysteate. L-Cysteate <=> Taurine + CO2 (R01682, EC 4.1.1.15). Catalysed by glutamate decarboxylase: 101755874, 101761228, 101772493, 101773899, 101777099.
- Hypotaurine <=> Taurine. Hypotaurine + NADPH + H+ + Oxygen <=> Taurine + NADP+ + H2O (R12959, EC 1.8.1.-). Catalysed by dimethylaniline monooxygenase (N-oxide forming) / hypotaurine monooxygenase: 101752640, 101759591, 101767738, 101770851, 101775611, 101776016, 101776529, 101776942.
- Mercaptopyruvate <=> L-Cysteine. L-Cysteine + 2-Oxoglutarate <=> Mercaptopyruvate + Glutamate (R00896, EC 2.6.1.1). Catalysed by aspartate aminotransferase, chloroplastic: 101754781; aspartate aminotransferase, cytoplasmic: 101771115; aspartate aminotransferase, mitochondrial: 101760319, 101784980.
- Phosphoenolpyruvate <=> Pyruvate. Nucleoside triphosphate + Pyruvate <=> NDP + Phosphoenolpyruvate (R02320, EC 2.7.1.40). Catalysed by pyruvate kinase: 101758684, 101759427, 101760769, 101768352, 101769458, 101769537, 101769727, 101780488, 101781368, 101782013, 101784708, 105913521.
- Oxaloacetate <=> L-Aspartate. L-Aspartate + H2O + Oxygen <=> Oxaloacetate + Ammonia + Hydrogen peroxide (R00357, EC 1.4.3.16). Catalysed by L-aspartate oxidase: 101768425.
- Glyoxylate <=> Glycolate. Glycolate + NAD+ <=> Glyoxylate + NADH + H+ (R00717, EC 1.1.1.29). Catalysed by glycerate dehydrogenase: 101756516.
- 2-Oxoglutarate <=> Succinyl-CoA. 2-Oxoglutarate + CoA + NAD+ <=> Succinyl-CoA + CO2 + NADH + H+ (R08549, EC 1.2.1.105). Catalysed by 2-oxoglutarate dehydrogenase E1 component: 101761972, 101773722; dihydrolipoyl dehydrogenase: 101756978, 101760312, 101763461, 101769227; 2-oxoglutarate dehydrogenase E2 component (dihydrolipoamide succinyltransferase): 101780606, 101786489.
- trans,trans-Farnesyl diphosphate <=> Squalene. 2 trans,trans-Farnesyl diphosphate + NADPH + H+ <=> Squalene + 2 Diphosphate + NADP+ (R06223, EC 2.5.1.21). Catalysed by farnesyl-diphosphate farnesyltransferase: 101779179.
- Lanosterol <=> 4,4-Dimethyl-5alpha-cholesta-8,14,24-trien-3beta-ol. Lanosterol + 6 Reduced ferredoxin + 6 H+ + 3 Oxygen <=> 4,4-Dimethyl-5alpha-cholesta-8,14,24-trien-3beta-ol + Formate + 6 Oxidized ferredoxin + 4 H2O (R12323, EC 1.14.15.36). Catalysed by sterol 14alpha-demethylase: 101767793, 101783068, 101783468, 101784673.
- Zymosterol <=> 5alpha-Cholesta-7,24-dien-3beta-ol (R04804, EC 5.3.3.5). Catalysed by cholestenol Delta-isomerase: 101764347, 101767473, 101784609.
- Desmosterol <=> Cholesterol. Cholesterol + NADP+ <=> Desmosterol + H+ + NADPH (R01457, EC 1.3.1.72). Catalysed by Delta24-sterol reductase: 101752839, 101757042.
- 7-Dehydrodesmosterol <=> 7-Dehydrocholesterol. 7-Dehydrodesmosterol + NADPH + H+ <=> 7-Dehydrocholesterol + NADP+ (R07507, EC 1.3.1.72). Catalysed by Delta24-sterol reductase: 101752839, 101757042.
- Lathosterol <=> 5alpha-Cholesta-7,24-dien-3beta-ol. Lathosterol + NADP+ <=> 5alpha-Cholesta-7,24-dien-3beta-ol + NADPH + H+ (R05703, EC 1.3.1.72). Catalysed by Delta24-sterol reductase: 101752839, 101757042.
- 2-Methylpropanoyl-CoA <=> 2-Methylprop-2-enoyl-CoA. 2-Methylpropanoyl-CoA + Acceptor <=> 2-Methylprop-2-enoyl-CoA + Reduced acceptor (R02661, EC 1.3.8.7). Catalysed by acyl-CoA dehydrogenase: 101775070.
- 2-Methylprop-2-enoyl-CoA <=> (S)-3-Hydroxyisobutyryl-CoA. 2-Methylprop-2-enoyl-CoA + H2O <=> (S)-3-Hydroxyisobutyryl-CoA (R04224, EC 4.2.1.17). Catalysed by enoyl-CoA hydratase: 101778931.
- (S)-3-Hydroxyisobutyryl-CoA <=> (S)-3-Hydroxyisobutyrate. (S)-3-Hydroxyisobutyryl-CoA + H2O <=> CoA + (S)-3-Hydroxyisobutyrate (R05064, EC 3.1.2.4). Catalysed by 3-hydroxyisobutyryl-CoA hydrolase: 101770276, 101777853, 101777879, 101780931, 101781697, 101782506, 101783731.
- (S)-3-Hydroxyisobutyrate <=> (S)-Methylmalonate semialdehyde. (S)-3-Hydroxyisobutyrate + NAD+ <=> (S)-Methylmalonate semialdehyde + NADH + H+ (R05066, EC 1.1.1.31). Catalysed by 3-hydroxyisobutyrate dehydrogenase: 101754224; 3-hydroxyisobutyrate/3-hydroxypropionate dehydrogenase: 101764065.
- (S)-Methylmalonate semialdehyde <=> Propanoyl-CoA. (S)-Methylmalonate semialdehyde + CoA + NAD+ <=> Propanoyl-CoA + CO2 + NADH + H+ (R00935, EC 1.2.1.27). Catalysed by malonate-semialdehyde dehydrogenase (acetylating) / methylmalonate-semialdehyde dehydrogenase: 101760465.
- (S)-Methylmalonate semialdehyde <=> Methylmalonate. (S)-Methylmalonate semialdehyde + NAD+ + H2O <=> Methylmalonate + NADH + H+ (R03869, EC 1.2.1.3). Catalysed by aldehyde dehydrogenase (NAD+): 101755454, 101761749, 101762488, 101762799, 101777230, 101782764; aldehyde dehydrogenase family 7 member A1: 101759802.
- 2-Methylpropanoyl-CoA <=> [Dihydrolipoyllysine-residue (2-methylpropanoyl)transferase] S-(2-methylpropanoyl)dihydrolipoyllysine. 2-Methylpropanoyl-CoA + Enzyme N6-(dihydrolipoyl)lysine <=> CoA + [Dihydrolipoyllysine-residue (2-methylpropanoyl)transferase] S-(2-methylpropanoyl)dihydrolipoyllysine (R02662, EC 2.3.1.168). Catalysed by 2-oxoisovalerate dehydrogenase E2 component (dihydrolipoyl transacylase): 101780293.
- (9Z,12Z,15Z)-Octadecatrienoic acid <=> Phosphatidylcholine. Phosphatidylcholine + H2O <=> 1-Acyl-sn-glycero-3-phosphocholine + (9Z,12Z,15Z)-Octadecatrienoic acid (R07859, EC 3.1.1.4). Catalysed by secretory phospholipase A2: 101770528; TAG lipase / steryl ester hydrolase / phospholipase A2 / LPA acyltransferase: 101756741, 101775418.
- Phosphatidylcholine <=> Phosphatidate. Phosphatidylcholine + H2O <=> Phosphatidate + Choline (R01310, EC 3.1.4.4). Catalysed by phospholipase D1/2: 101755234, 101758031, 101759004, 101761488, 101762026, 101767580, 101770249, 101770418, 101771638, 101772618, 101772711, 101776856, 101783531, 101786620; phospholipase D3/4: 101780677.
- (9Z,12Z,15Z)-Octadecatrienoic acid <=> Phosphatidylcholine. Phosphatidylcholine + H2O <=> 2-Acyl-sn-glycero-3-phosphocholine + (9Z,12Z,15Z)-Octadecatrienoic acid (R07860, EC 3.1.1.32). Catalysed by phospholipase A1: 101778610, 101779020; phospholipase A1: 101782359, 101786521.
- Phenylpyruvate <=> 2-Hydroxyphenylacetate. Phenylpyruvate + Oxygen <=> 2-Hydroxyphenylacetate + CO2 (R01372, EC 1.13.11.27). Catalysed by 4-hydroxyphenylpyruvate dioxygenase: 101756001, 101764497.
- Phenylpyruvate <=> 2-Hydroxy-3-phenylpropenoate (R01378, EC 5.3.2.1). Catalysed by phenylpyruvate tautomerase: 101764466, 101765900, 101774678.
- 2-Phenylacetamide <=> Phenylacetic acid. 2-Phenylacetamide + H2O <=> Phenylacetic acid + Ammonia (R02540, EC 3.5.1.4). Catalysed by amidase: 101758450, 101758859, 101763910, 101783126, 101783533, 106804180.
- 3-Fumarylpyruvate <=> Fumarate + Pyruvate. 3-Fumarylpyruvate + H2O <=> Fumarate + Pyruvate (R01085, EC 3.7.1.5). Catalysed by acylpyruvate hydrolase: 101764301.
- L-Phenylalanine <=> Phenethylamine. L-Phenylalanine <=> Phenethylamine + CO2 (R00699, EC 4.1.1.28). Catalysed by aromatic-L-amino-acid/L-tryptophan decarboxylase: 101762761, 101763102, 101764227, 101765061, 101770354, 101771186, 101780238.
- L-Tyrosine + 3,4-Dihydroxy-L-phenylalanine <=> Dopaquinone. 3,4-Dihydroxy-L-phenylalanine + L-Tyrosine + Oxygen <=> Dopaquinone + 3,4-Dihydroxy-L-phenylalanine + H2O (R02078, EC 1.10.3.1). Catalysed by polyphenol oxidase: 101756663, 101772954, 101786101.
- 3-(4-Hydroxyphenyl)pyruvate <=> 2-Hydroxy-3-(4-hydroxyphenyl)propenoate (R03342, EC 5.3.2.1). Catalysed by phenylpyruvate tautomerase: 101764466, 101765900, 101774678.
- Mandelonitrile <=> Hydrogen cyanide. Mandelonitrile <=> Hydrogen cyanide + Benzaldehyde (R01767, EC 4.1.2.10). Catalysed by (R)-mandelonitrile lyase: 101763110.
- Mandelonitrile <=> Prunasin. Prunasin + H2O <=> Mandelonitrile + D-Glucose (R02558, EC 3.2.1.21). Catalysed by beta-glucosidase: 101756274, 101758109, 101759340, 101765089, 101765240, 101765746, 101766064, 101768820, 101769477, 101777376, 101777786, 101778196, 101779998, 101780406, 101780809, 101783253, 101784113, 101784519, 101786459; beta-glucosidase: 101764712, 101766477, 101767433, 101768377, 101770565, 101772606, 101773011, 101773215, 101775239, 101781781, 101781918, 101782321; beta-glucosidase: 101756027, 101775205, 101775482, 101775884, 101776290, 101776688, 101777643, 101780657, 101781059, 101782271.
- Prunasin <=> Amygdalin. Prunasin + D-Glucose <=> Amygdalin + H2O (R02985, EC 3.2.1.21). Catalysed by beta-glucosidase: 101756274, 101758109, 101759340, 101765089, 101765240, 101765746, 101766064, 101768820, 101769477, 101777376, 101777786, 101778196, 101779998, 101780406, 101780809, 101783253, 101784113, 101784519, 101786459; beta-glucosidase: 101764712, 101766477, 101767433, 101768377, 101770565, 101772606, 101773011, 101773215, 101775239, 101781781, 101781918, 101782321; beta-glucosidase: 101756027, 101775205, 101775482, 101775884, 101776290, 101776688, 101777643, 101780657, 101781059, 101782271.
- Caffeate <=> Caffeoyl-CoA. ATP + Caffeate + CoA <=> AMP + Diphosphate + Caffeoyl-CoA (R01943, EC 6.2.1.12). Catalysed by 4-coumarate--CoA ligase: 101757683, 101762300, 101764384, 101766826, 101769243, 101769729, 101770138, 101773471, 101774168, 101775054, 101776033, 101776259, 101776596, 101780161, 101781346, 101781746.
- Caffeoyl-CoA <=> Eriodictyol chalcone. Caffeoyl-CoA + 3 Malonyl-CoA <=> Eriodictyol chalcone + 4 CoA + 3 CO2 (R07988, EC 2.3.1.74). Catalysed by chalcone synthase: 101760249, 101773427, 101774247, 101774657, 101783722.
- Eriodictyol <=> Taxifolin. Eriodictyol + 2-Oxoglutarate + Oxygen <=> Taxifolin + Succinate + CO2 (R03640, EC 1.14.11.9). Catalysed by naringenin 3-dioxygenase: 101777126.
- Taxifolin <=> Quercetin. Taxifolin + 2-Oxoglutarate + Oxygen <=> Quercetin + Succinate + CO2 + H2O (R02160, EC 1.14.20.6). Catalysed by flavonol synthase: 101780580.
- Isoquercitrin <=> Rutin. Isoquercitrin + UDP-L-rhamnose <=> Rutin + UDP (R04900, EC 2.4.1.159). Catalysed by flavonol-3-O-glucoside L-rhamnosyltransferase: 101754290, 101757804, 101763746, 101765378.
- Quercetin <=> Isoquercitrin. Isoquercitrin + H2O <=> Quercetin + beta-D-Glucose (R13065, EC 3.2.1.21). Catalysed by beta-glucosidase: 101764712, 101766477, 101767433, 101768377, 101770565, 101772606, 101773011, 101773215, 101775239, 101781781, 101781918, 101782321; beta-glucosidase: 101756027, 101775205, 101775482, 101775884, 101776290, 101776688, 101777643, 101780657, 101781059, 101782271.
- Taxifolin <=> Dihydrokaempferol. Dihydrokaempferol + [Reduced NADPH---hemoprotein reductase] + Oxygen <=> Taxifolin + [Oxidized NADPH---hemoprotein reductase] + H2O (R03124, EC 1.14.14.82). Catalysed by flavonoid 3'-monooxygenase: 101759053, 101763802.
- Dihydrokaempferol <=> cis-3,4-Leucopelargonidin. cis-3,4-Leucopelargonidin + 2-Oxoglutarate + Oxygen <=> Dihydrokaempferol + Succinate + CO2 + H2O (R06540, EC 1.14.20.4). Catalysed by anthocyanidin synthase: 101754899.
- Caffeate <=> Ferulate. S-Adenosyl-L-methionine + Caffeate <=> S-Adenosyl-L-homocysteine + Ferulate (R03366, EC 2.1.1.68). Catalysed by caffeic acid 3-O-methyltransferase / acetylserotonin O-methyltransferase / flavone 3'-O-methyltransferase: 101765311.
- Ferulate <=> Feruloyl-CoA. ATP + Ferulate + CoA <=> AMP + Diphosphate + Feruloyl-CoA (R02194, EC 6.2.1.12). Catalysed by 4-coumarate--CoA ligase: 101757683, 101762300, 101764384, 101766826, 101769243, 101769729, 101770138, 101773471, 101774168, 101775054, 101776033, 101776259, 101776596, 101780161, 101781346, 101781746.
- 5-Hydroxyferuloyl-CoA <=> 5-Hydroxyconiferaldehyde. 5-Hydroxyferuloyl-CoA + NADPH + H+ <=> 5-Hydroxyconiferaldehyde + CoA + NADP+ (R06569, EC 1.2.1.44). Catalysed by cinnamoyl-CoA reductase: 101755442, 101756000, 101756805, 101757221, 101761894, 101763396, 101779528, 101784783, 101785020.
- 5-Hydroxyferuloyl-CoA <=> Sinapoyl-CoA. 5-Hydroxyferuloyl-CoA + S-Adenosyl-L-methionine <=> Sinapoyl-CoA + S-Adenosyl-L-homocysteine (R06578, EC 2.1.1.104). Catalysed by caffeoyl-CoA O-methyltransferase: 101780609.
- Sinapoyl-CoA <=> Sinapoyl aldehyde. Sinapoyl aldehyde + CoA + NADP+ <=> Sinapoyl-CoA + NADPH + H+ (R02220, EC 1.2.1.44). Catalysed by cinnamoyl-CoA reductase: 101755442, 101756000, 101756805, 101757221, 101761894, 101763396, 101779528, 101784783, 101785020.
- Ferulate <=> 5-Hydroxyferulic acid. Ferulate + NADPH + H+ + Oxygen <=> 5-Hydroxyferulic acid + NADP+ + H2O (R07440, EC 1.14.13.-). Catalysed by ferulate-5-hydroxylase: 101770139.
- 5-Hydroxyferulic acid <=> Sinapate. S-Adenosyl-L-methionine + 5-Hydroxyferulic acid <=> S-Adenosyl-L-homocysteine + Sinapate (R02379, EC 2.1.1.68). Catalysed by caffeic acid 3-O-methyltransferase / acetylserotonin O-methyltransferase / flavone 3'-O-methyltransferase: 101765311.
- Sinapate <=> Sinapoyl-CoA. ATP + Sinapate + CoA <=> AMP + Diphosphate + Sinapoyl-CoA (R02221, EC 6.2.1.12). Catalysed by 4-coumarate--CoA ligase: 101757683, 101762300, 101764384, 101766826, 101769243, 101769729, 101770138, 101773471, 101774168, 101775054, 101776033, 101776259, 101776596, 101780161, 101781346, 101781746.
- 5-Hydroxyferulic acid <=> 5-Hydroxyferuloyl-CoA. 5-Hydroxyferulic acid + CoA + ATP <=> 5-Hydroxyferuloyl-CoA + AMP + Diphosphate (R06583, EC 6.2.1.12). Catalysed by 4-coumarate--CoA ligase: 101757683, 101762300, 101764384, 101766826, 101769243, 101769729, 101770138, 101773471, 101774168, 101775054, 101776033, 101776259, 101776596, 101780161, 101781346, 101781746.
- 4-Coumaryl alcohol <=> p-Hydroxyphenyl lignin (R04007, EC 1.11.1.7). Catalysed by peroxidase: 101753387, 101753695, 101753704, 101753799, 101754194, 101754287, 101754543, 101755213, 101755294, 101755352, 101755700, 101756102, 101756505, 101756531, 101756652, 101756919, 101757067, 101757113, 101757149, 101757192, 101757315, 101757317, 101757536, 101757689, 101757720, 101757945, 101758209, 101758277, 101758359, 101758456, 101758680, 101758864, 101759025, 101759264, 101759461, 101759673, 101759739, 101759894, 101760077, 101760193, 101760480, 101760583, 101761446, 101761528, 101763195, 101763208, 101763258, 101763346, 101763613, 101763664, 101763748, 101763937, 101764017, 101764064, 101764149, 101764346, 101764555, 101764750, 101764788, 101764825, 101764963, 101765161, 101765212, 101765346, 101765618, 101765668, 101766030, 101766082, 101766490, 101766751, 101766856, 101767314, 101768840, 101769201, 101769255, 101769975, 101770542, 101770951, 101771235, 101771343, 101771903, 101772496, 101772567, 101773534, 101774598, 101774929, 101774991, 101775003, 101775109, 101775401, 101775512, 101775549, 101775750, 101775807, 101775928, 101775962, 101776191, 101776237, 101776301, 101776333, 101776354, 101776368, 101776457, 101777590, 101777887, 101778009, 101778284, 101778311, 101778334, 101778405, 101778697, 101778806, 101779151, 101779210, 101779463, 101779481, 101779763, 101779806, 101779898, 101780248, 101780647, 101780714, 101781049, 101782224, 101782279, 101782290, 101782429, 101782497, 101782535, 101783109, 101783171, 101783234, 101783643, 101785533, 101785869, 101786070, 101786185, 101786325, 101786716, 111255652, 111255817, 111256430, 111257863; peroxiredoxin 6: 101757638.
- 5-O-Caffeoylshikimic acid <=> Caffeate. 5-O-Caffeoylshikimic acid + H2O <=> Caffeate + Shikimate (R10701, EC 3.1.1.-). Catalysed by caffeoylshikimate esterase: 101756363, 101766943, 101767103, 101771318, 101777309, 101779250, 101779820, 101782364, 101784306, 101784571.
- Coniferyl alcohol <=> Guaiacyl lignin (R02596, EC 1.11.1.7). Catalysed by peroxidase: 101753387, 101753695, 101753704, 101753799, 101754194, 101754287, 101754543, 101755213, 101755294, 101755352, 101755700, 101756102, 101756505, 101756531, 101756652, 101756919, 101757067, 101757113, 101757149, 101757192, 101757315, 101757317, 101757536, 101757689, 101757720, 101757945, 101758209, 101758277, 101758359, 101758456, 101758680, 101758864, 101759025, 101759264, 101759461, 101759673, 101759739, 101759894, 101760077, 101760193, 101760480, 101760583, 101761446, 101761528, 101763195, 101763208, 101763258, 101763346, 101763613, 101763664, 101763748, 101763937, 101764017, 101764064, 101764149, 101764346, 101764555, 101764750, 101764788, 101764825, 101764963, 101765161, 101765212, 101765346, 101765618, 101765668, 101766030, 101766082, 101766490, 101766751, 101766856, 101767314, 101768840, 101769201, 101769255, 101769975, 101770542, 101770951, 101771235, 101771343, 101771903, 101772496, 101772567, 101773534, 101774598, 101774929, 101774991, 101775003, 101775109, 101775401, 101775512, 101775549, 101775750, 101775807, 101775928, 101775962, 101776191, 101776237, 101776301, 101776333, 101776354, 101776368, 101776457, 101777590, 101777887, 101778009, 101778284, 101778311, 101778334, 101778405, 101778697, 101778806, 101779151, 101779210, 101779463, 101779481, 101779763, 101779806, 101779898, 101780248, 101780647, 101780714, 101781049, 101782224, 101782279, 101782290, 101782429, 101782497, 101782535, 101783109, 101783171, 101783234, 101783643, 101785533, 101785869, 101786070, 101786185, 101786325, 101786716, 111255652, 111255817, 111256430, 111257863; peroxiredoxin 6: 101757638.
- Sinapyl alcohol <=> Syringyl lignin (R03919, EC 1.11.1.7). Catalysed by peroxidase: 101753387, 101753695, 101753704, 101753799, 101754194, 101754287, 101754543, 101755213, 101755294, 101755352, 101755700, 101756102, 101756505, 101756531, 101756652, 101756919, 101757067, 101757113, 101757149, 101757192, 101757315, 101757317, 101757536, 101757689, 101757720, 101757945, 101758209, 101758277, 101758359, 101758456, 101758680, 101758864, 101759025, 101759264, 101759461, 101759673, 101759739, 101759894, 101760077, 101760193, 101760480, 101760583, 101761446, 101761528, 101763195, 101763208, 101763258, 101763346, 101763613, 101763664, 101763748, 101763937, 101764017, 101764064, 101764149, 101764346, 101764555, 101764750, 101764788, 101764825, 101764963, 101765161, 101765212, 101765346, 101765618, 101765668, 101766030, 101766082, 101766490, 101766751, 101766856, 101767314, 101768840, 101769201, 101769255, 101769975, 101770542, 101770951, 101771235, 101771343, 101771903, 101772496, 101772567, 101773534, 101774598, 101774929, 101774991, 101775003, 101775109, 101775401, 101775512, 101775549, 101775750, 101775807, 101775928, 101775962, 101776191, 101776237, 101776301, 101776333, 101776354, 101776368, 101776457, 101777590, 101777887, 101778009, 101778284, 101778311, 101778334, 101778405, 101778697, 101778806, 101779151, 101779210, 101779463, 101779481, 101779763, 101779806, 101779898, 101780248, 101780647, 101780714, 101781049, 101782224, 101782279, 101782290, 101782429, 101782497, 101782535, 101783109, 101783171, 101783234, 101783643, 101785533, 101785869, 101786070, 101786185, 101786325, 101786716, 111255652, 111255817, 111256430, 111257863; peroxiredoxin 6: 101757638.
- 2,3-Bisphospho-D-glycerate <=> 2-Phospho-D-glycerate. 2,3-Bisphospho-D-glycerate + H2O <=> 2-Phospho-D-glycerate + Orthophosphate (R09532, EC 3.1.3.80). Catalysed by multiple inositol-polyphosphate phosphatase / 2,3-bisphosphoglycerate 3-phosphatase: 101772807.
- D-Fructose 6-phosphate <=> D-Fructose 1,6-bisphosphate. Diphosphate + D-Fructose 6-phosphate <=> Orthophosphate + D-Fructose 1,6-bisphosphate (R00764, EC 2.7.1.90). Catalysed by diphosphate-dependent phosphofructokinase: 101753659, 101754655, 101760195, 101761943, 101764323, 101779385.
- D-Ribulose 5-phosphate <=> D-Ribulose. ATP + D-Ribulose <=> ADP + D-Ribulose 5-phosphate (R01526, EC 2.7.1.47). Catalysed by D-ribulokinase: 101767353; D-ribulokinase: 101782481.
- GTP <=> GMP. GTP + H2O <=> GMP + Diphosphate (R00426, EC 3.6.1.9). Catalysed by ectonucleotide pyrophosphatase/phosphodiesterase family member 1/3: 101767214.
- GMP <=> GDP. GDP + H2O <=> GMP + Orthophosphate (R00328, EC 3.6.1.5). Catalysed by apyrase: 101764324, 101772875; apyrase: 101757382, 101769705, 101770111, 101775667, 101786001.
- GDP <=> GTP. GTP + H2O <=> GDP + Orthophosphate (R00335, EC 3.6.1.5). Catalysed by apyrase: 101764324, 101772875; apyrase: 101757382, 101769705, 101770111, 101775667, 101786001.
- GTP <=> Guanosine 3'-diphosphate 5'-triphosphate. ATP + GTP <=> AMP + Guanosine 3'-diphosphate 5'-triphosphate (R00429, EC 2.7.6.5). Catalysed by GTP pyrophosphokinase: 101764674, 101766711, 101778986, 101779433, 101783363.
- GDP <=> GTP. GTP + Pyruvate <=> GDP + Phosphoenolpyruvate (R00430, EC 2.7.1.40). Catalysed by pyruvate kinase: 101758684, 101759427, 101760769, 101768352, 101769458, 101769537, 101769727, 101780488, 101781368, 101782013, 101784708, 105913521.
- GTP <=> 3',5'-Cyclic GMP. GTP <=> 3',5'-Cyclic GMP + Diphosphate (R00434, EC 4.6.1.2). Catalysed by phytosulfokine receptor 1: 101753845, 101786144; leucine-rich repeat receptor-like protein kinase PEPR: 101760743, 101764722, 101765135.
- Guanine <=> GMP. GMP + Diphosphate <=> Guanine + 5-Phospho-alpha-D-ribose 1-diphosphate (R01229, EC 2.4.2.8). Catalysed by hypoxanthine phosphoribosyltransferase: 101774687.
- Guanosine <=> Xanthosine. Guanosine + H2O <=> Xanthosine + Ammonia (R02145, EC 3.5.4.15). Catalysed by guanosine deaminase: 101758231, 101761948.
- Xanthine <=> Xanthosine 5'-phosphate. Xanthosine 5'-phosphate + Diphosphate <=> Xanthine + 5-Phospho-alpha-D-ribose 1-diphosphate (R02142, EC 2.4.2.8). Catalysed by hypoxanthine phosphoribosyltransferase: 101774687.
- Xanthosine 5'-phosphate <=> Xanthosine. Xanthosine 5'-phosphate + H2O <=> Xanthosine + Orthophosphate (R02719, EC 3.1.3.5). Catalysed by 5'/3'-nucleotidase: 101780960, 101786107.
- 1,7-Dimethylxanthine <=> 1,7-Dimethyluric acid. 1,7-Dimethylxanthine + Oxygen + H2O <=> 1,7-Dimethyluric acid + Hydrogen peroxide (R07977, EC 1.17.3.2). Catalysed by xanthine dehydrogenase/oxidase: 101785503.
- dGTP <=> dGMP. dGTP + H2O <=> dGMP + Diphosphate (R01855, EC 3.6.1.-). Catalysed by XTP/dITP diphosphohydrolase: 101763100.
- Deoxyguanosine <=> dGMP. dGMP + H2O <=> Deoxyguanosine + Orthophosphate (R01968, EC 3.1.3.5, 3.1.3.89). Catalysed by 5'/3'-nucleotidase: 101780960, 101786107; 5'-deoxynucleotidase: 101762598, 101779620.
- Dihydrofolate <=> Folate. Dihydrofolate + NAD+ <=> Folate + NADH + H+ (R02235, EC 1.5.1.3). Catalysed by dihydrofolate reductase / thymidylate synthase: 101772369, 101778216.
- Folate <=> Tetrahydrofolate. Tetrahydrofolate + 2 NAD+ <=> Folate + 2 NADH + 2 H+ (R00937, EC 1.5.1.3). Catalysed by dihydrofolate reductase / thymidylate synthase: 101772369, 101778216.
- Tetrahydrofolate <=> 10-Formyltetrahydrofolate. 10-Formyltetrahydrofolate + H2O <=> Formate + Tetrahydrofolate (R00944, EC 3.5.1.10). Catalysed by formyltetrahydrofolate deformylase: 101779206, 101779399.
- Folinic acid <=> 5,10-Methenyltetrahydrofolate. ATP + Folinic acid + H+ <=> ADP + Orthophosphate + 5,10-Methenyltetrahydrofolate (R02301, EC 6.3.3.2). Catalysed by 5-formyltetrahydrofolate cyclo-ligase: 101762244, 101768067.
- Tetrahydrofolate <=> 10-Formyltetrahydrofolate. L-Methionyl-tRNA + 10-Formyltetrahydrofolate <=> Tetrahydrofolate + N-Formylmethionyl-tRNA (R03940, EC 2.1.2.9). Catalysed by methionyl-tRNA formyltransferase: 101765162.
- Tetrahydrofolate <=> 5,10-Methenyltetrahydrofolate. 5'-Phosphoribosylglycinamide + 5,10-Methenyltetrahydrofolate + H2O <=> 5'-Phosphoribosyl-N-formylglycinamide + Tetrahydrofolate (R04326, EC 2.1.2.2). Catalysed by phosphoribosylglycinamide formyltransferase: 101763453.
- Folate <=> Tetrahydrofolate. Tetrahydrofolate + 2 NADP+ <=> Folate + 2 NADPH + 2 H+ (R00940, EC 1.5.1.3). Catalysed by dihydrofolate reductase / thymidylate synthase: 101772369, 101778216.
- Dihydrofolate <=> Folate. Dihydrofolate + NADP+ <=> Folate + NADPH + H+ (R02236, EC 1.5.1.3). Catalysed by dihydrofolate reductase / thymidylate synthase: 101772369, 101778216.
- Methanethiol <=> Hydrogen sulfide. Methanethiol + Oxygen + H2O <=> Hydrogen sulfide + Formaldehyde + Hydrogen peroxide (R01851, EC 1.8.3.4). Catalysed by methanethiol oxidase: 101752725.
- Thiosulfate <=> Sulfite. Thiosulfate + Cyanide ion <=> Sulfite + Thiocyanate (R01931, EC 2.8.1.1). Catalysed by thiosulfate/3-mercaptopyruvate sulfurtransferase: 101768696, 101777557.
- Sulfate <=> Adenylyl sulfate. ADP + Sulfate <=> Orthophosphate + Adenylyl sulfate (R00530, EC 2.7.7.5). Catalysed by sulfate adenylyltransferase (ADP) / adenylylsulfatase: 101769143.
- ADP <=> AMP. ADP + H2O <=> AMP + Orthophosphate (R00122, EC 3.6.1.5). Catalysed by apyrase: 101764324, 101772875; apyrase: 101757382, 101769705, 101770111, 101775667, 101786001.
- AMP <=> Adenosine. ATP + Adenosine <=> ADP + AMP (R00185, EC 2.7.1.20). Catalysed by adenosine kinase: 101755894, 101779635.
- AMP <=> Adenine. AMP + Diphosphate <=> Adenine + 5-Phospho-alpha-D-ribose 1-diphosphate (R00190, EC 2.4.2.7). Catalysed by adenine phosphoribosyltransferase: 101754803, 101754909, 101775105.
